One subsystem of Path2Models BMID000000140969, a genome-scale metabolic model of Desulfitobacterium hafniense (strain Y51): 6 reactions and 8 genes.
The model assigns no subsystems; reactions are grouped by the KEGG pathway of their KEGG reaction, so a group may be only a fragment of its pathway. Arrows are two-way because the pipeline did not curate directions.

1. 5,6-Dihydrouracil amidohydrolase, EC 3.5.2.2
   H2O + 5,6-dihydrouracil <=> H(+) + N-carbamoyl-beta-alaninate  (intracellular)
   Genes: DSY1806
   KEGG R02269

2. 4-aminobutanal:NAD+ 1-oxidoreductase, EC 1.2.1.-, 1.2.1.19, 1.2.1.3
   H2O + 4-ammoniobutanal + NAD(+) <=> 2 H(+) + NADH(2-) + 4-aminobutanoate  (intracellular)
   Genes: DSY1102
   KEGG R02549

3. 3-aminopropanal:NAD+ oxidoreductase, EC 1.2.1.-, 1.2.1.19, 1.2.1.3, 1.2.1.5, 1.2.1.8
   H2O + 3-ammoniopropanal + NAD(+) <=> 2 H(+) + NADH(2-) + beta-alanine zwitterion  (intracellular)
   Genes: DSY1102
   KEGG R00904

4. (R)-Pantoate:beta-alanine ligase (AMP-forming), EC 6.3.2.1
   H(+) + diphosphate(3-) + AMP + (R)-pantothenate <=> beta-alanine zwitterion + ATP + (R)-pantoate  (intracellular)
   Genes: DSY0211 or MetaCyc_GHT5_215_MONOMER
   KEGG R02473

5. L-aspartate 1-carboxy-lyase (beta-alanine-forming), EC 4.1.1.11, 4.1.1.15
   H(+) + L-aspartate(1-) <=> CO(2) + beta-alanine zwitterion  (intracellular)
   Genes: DSY0212 or MetaCyc_GHT5_216_MONOMER
   KEGG R00489

6. S-adenosylmethioninamine:spermidine 3-aminopropyltransferase, EC 2.5.1.16, 2.5.1.22
   H(+) + 5'-S-methyl-5'-thioadenosine + spermine(4+) <=> spermidine(3+) + S-adenosylmethioninaminium  (intracellular)
   Genes: DSY0237 or DSY4248
   KEGG R02869

Genes: DSY1806, DSY1102, DSY0237, DSY4248, DSY0211, MetaCyc_GHT5_215_MONOMER, DSY0212, MetaCyc_GHT5_216_MONOMER

Subsystem: beta-Alanine metabolism